workspaceWorkingMsiModel25Aug (franciscozorrilla/Chalmers-iGEM2018): Butanoate metabolism
Organism: an organism or community that the file does not name
6 reactions.

- m01412c + m01802c -> m01622m + m01803c. HMR_3163 (EC 1.3.99.3), no gene assigned.
- m00157c + m02552c <-> m01253c + m02039c + m02553c. HMR_4461 (EC 1.1.1.30), no gene assigned.
- m01253c + m01371c + m01597c -> m01255c + m01334c + m02759c. HMR_1436 (EC 6.2.1.16), no gene assigned.
- m01255c + m01597c <-> 2 m01261c. HMR_1434 (EC 2.3.1.9), no gene assigned.
- m01255c + m01261c + m02040c -> m01597c + m02131c. HMR_4604 (EC 2.3.3.10), no gene assigned.
- m00648c + m02552c <-> m00671c + m02039c + m02553c. HMR_5351 (EC 1.1.1.27), no gene assigned.